Cardiolipin Biosynthesis CL(20:4(5Z,8Z,11Z,14Z)/20:5(5Z,8Z,11Z,14Z,17Z)/22:6(4Z,7Z,10Z,13Z,16Z,19Z)/18:4(6Z,9Z,12Z,15Z)) (SMP0252063)

Organism: Homo sapiens
Category: Metabolite Pathway / Metabolic

Description:
Cardiolipin (CL) is an important component of the inner mitochondrial membrane where it constitutes about 20% of the total lipid composition. It is essential for the optimal function of numerous enzymes that are involved in mitochondrial energy metabolism (Wikipedia). Cardiolipin biosynthesis occurs mainly in the mitochondria, but there also exists an alternative synthesis route for CDP-diacylglycerol that takes place in the endoplasmic reticulum. This second route may supplement this pathway. All membrane-localized enzymes are coloured dark green in the image. First, dihydroxyacetone phosphate (or glycerone phosphate) from glycolysis is used by the cytosolic enzyme glycerol-3-phosphate dehydrogenase [NAD(+)] to synthesize sn-glycerol 3-phosphate. Second, the mitochondrial outer membrane enzyme glycerol-3-phosphate acyltransferase esterifies an acyl-group to the sn-1 position of sn-glycerol 3-phosphate to form 1-acyl-sn-glycerol 3-phosphate (lysophosphatidic acid or LPA). Third, the enzyme 1-acyl-sn-glycerol-3-phosphate acyltransferase converts LPA into phosphatidic acid (PA or 1,2-diacyl-sn-glycerol 3-phosphate) by esterifying an acyl-group to the sn-2 position of the glycerol backbone. PA is then transferred to the inner mitochondrial membrane to continue cardiolipin synthesis. Fourth, magnesium-dependent phosphatidate cytidylyltransferase catalyzes the conversion of PA into CDP-diacylglycerol. Fifth, CDP-diacylglycerol--glycerol-3-phosphate 3-phosphatidyltransferase synthesizes phosphatidylglycerophosphate (PGP). Sixth, phosphatidylglycerophosphatase and protein-tyrosine phosphatase dephosphorylates PGP to form phosphatidylglycerol (PG). Last, cardiolipin synthase catalyzes the synthesis of cardiolipin by transferring a phosphatidyl group from a second CDP-diacylglycerol to PG. It requires a divalent metal cation cofactor.

Reactions among these elements:
1. Dihydroxyacetone phosphate + NADH => Glycerol 3-phosphate + NAD; catalyst: Glycerol-3-phosphate dehydrogenase [NAD(+)], cytoplasmic (GPD1)
2. CDP-DG(20:4(5Z,8Z,11Z,14Z)/20:5(5Z,8Z,11Z,14Z,17Z)) + Glycerol 3-phosphate => PGP(20:4(5Z,8Z,11Z,14Z)/20:5(5Z,8Z,11Z,14Z,17Z)) + Cytidine monophosphate; catalyst: CDP-diacylglycerol--glycerol-3-phosphate 3-phosphatidyltransferase, mitochondrial
3. Arachidonyl-CoA + Glycerol 3-phosphate => Coenzyme A + LysoPA(20:4(5Z,8Z,11Z,14Z)/0:0); catalyst: Glycerol-3-phosphate acyltransferase (GPAM)
4. LysoPA(20:4(5Z,8Z,11Z,14Z)/0:0) + Eicosapentaenoyl-CoA => Coenzyme A + PA(20:4(5Z,8Z,11Z,14Z)/20:5(5Z,8Z,11Z,14Z,17Z)); catalyst: 1-Acyl-sn-glycerol-3-phosphate acyltransferase epsilon

Proteins:
Glycerol-3-phosphate dehydrogenase [NAD(+)], cytoplasmic (GPD1, P21695); 1-Acyl-sn-glycerol-3-phosphate acyltransferase epsilon (AGPAT5, Q9NUQ2); Phosphatidate cytidylyltransferase 2 (CDS2, O95674); CDP-diacylglycerol--glycerol-3-phosphate 3-phosphatidyltransferase, mitochondrial (PGS1, Q32NB8); Phosphatidylglycerophosphatase and protein-tyrosine phosphatase 1 (PTPMT1, Q8WUK0); Cardiolipin synthase (CRLS1, Q9UJA2); Glycerol-3-phosphate acyltransferase

Genes in the diagram:
GPAM

Metabolites:
Arachidonyl-CoA; CDP-DG(20:4(5Z,8Z,11Z,14Z)/20:5(5Z,8Z,11Z,14Z,17Z)); Coenzyme A; Cytidine monophosphate; Cytidine triphosphate; Dihydroxyacetone phosphate; Eicosapentaenoyl-CoA; Glycerol 3-phosphate; Hydrogen Ion; LysoPA(20:4(5Z,8Z,11Z,14Z)/0:0); NAD; NADH; PA(20:4(5Z,8Z,11Z,14Z)/20:5(5Z,8Z,11Z,14Z,17Z)); PG(16:0/16:0); PGP(20:4(5Z,8Z,11Z,14Z)/20:5(5Z,8Z,11Z,14Z,17Z)); Phosphate; Pyrophosphate; Water

References:
PMID 16678169, PMID 21173190, PMID 22409430, PMID 18238778, PMID 24549054, PMID 7772607, PMID 14702039, PMID 17974005